One subsystem of AGORA2 Helicobacter pylori Hp H 9, a genome-scale metabolic model of Helicobacter pylori Hp H 9, version 2.01: 19 reactions and 8 genes.
Reactions are grouped by the subsystem they have in other AGORA2 strains.

reaction | equation | compartment | EC | gene rule | PMID
S-adenosylmethione:2-demthylmenaquinone methyltransferase (menaquinone 8) | 2-Demethylmenaquinone 8 + S-Adenosyl-L-methionine <=> S-Adenosyl-L-homocysteine + H+ + Menaquinone 8 | cytoplasm | - | 992062.3.1555.peg | -
Chorismate dehydratase | chorismate => 3-[(1-Carboxyvinyl)oxy]benzoate + H2O | cytoplasm | - | 992062.3.830.peg | -
Aminodeoxyfutalosine synthase | 3-[(1-Carboxyvinyl)oxy]benzoate + S-Adenosyl-L-methionine + H2O => 6-Amino-6-deoxyfutalosine + Bicarbonate + L-methionine | cytoplasm | - | 992062.3.633.peg | -
Aminodeoxyfutalosine deaminase | 6-Amino-6-deoxyfutalosine + H2O => Futalosinate + Ammonium | cytoplasm | - | 992062.3.83.peg | -
Futalosine hydrolase | Futalosinate + H2O => Dehypoxanthine futalosinate + Hypoxanthine | cytoplasm | - | 992062.3.83.peg | -
Dehypoxanthine futalosine:S-adenosyl-L-methionine oxidoreductase (cyclizing) | S-Adenosyl-L-methionine + Dehypoxanthine futalosinate => Cyclic dehypoxanthine futalosine + 5-Deoxyadenosine + H+ + L-methionine | cytoplasm | - | 992062.3.635.peg | -
1,4-dihydroxy-6-naphthoate synthase (predicted reaction) | Cyclic dehypoxanthine futalosine => 1,4-dihydroxy-6-naphthoate + D-Glyceraldehyde | cytoplasm | - | 992062.3.146.peg | -
1,4-dihydroxy-6-naphthoate octaprenyltransferase (predicted reaction) | 1,4-dihydroxy-6-naphthoate + H+ + all-trans-Octaprenyl diphosphate => 2-Demethylmenaquinol 8 + CO2 + Diphosphate | cytoplasm | - | 992062.3.744.peg or 992062.3.1340.peg | -
S-adenosylmethione:2-demthylmenaquinole methyltransferase (menaquinone 8) | 2-Demethylmenaquinol 8 + S-Adenosyl-L-methionine => S-Adenosyl-L-homocysteine + H+ + Menaquinol 8 | cytoplasm | 2.1.1.163 | - | -
Aminodeoxyfutalosine nucleosidase | 6-Amino-6-deoxyfutalosine + H2O => Adenine + Dehypoxanthine futalosinate + H+ | cytoplasm | - | 992062.3.83.peg | -
Chorismate pyruvate lyase | chorismate => 4-hydroxybenzoate + Pyruvate | cytoplasm | 4.1.3.40 | - | -
Hydroxybenzoate octaprenyltransferase | 4-hydroxybenzoate + all-trans-Octaprenyl diphosphate => 3-Octaprenyl-4-hydroxybenzoate + Diphosphate | cytoplasm | 2.5.1.39 | - | -
Octaprenyl-hydroxybenzoate decarboxylase | 3-Octaprenyl-4-hydroxybenzoate + H+ => 2-Octaprenylphenol + CO2 | cytoplasm | 4.1.1.- | - | -
2-Octaprenylphenol hydroxylase (anaerobic) | 2-Octaprenylphenol + 2 ATP + 3 H2O + NAD+ => 2-Octaprenyl-6-hydroxyphenol + 2 ADP + 3 H+ + NADH + 2 phosphate | cytoplasm | - | - | -
2-octaprenyl-6-hydroxyphenol methylase | 2-Octaprenyl-6-hydroxyphenol + S-Adenosyl-L-methionine => 2-Octaprenyl-6-methoxyphenol + S-Adenosyl-L-homocysteine + H+ | cytoplasm | 2.1.1.222, 2.1.1.64 | - | -
2-octaprenyl-6-methoxyphenol hydroxylase (anaerobic) | 2-Octaprenyl-6-methoxyphenol + 2 ATP + 3 H2O + NAD+ => 2-Octaprenyl-6-methoxy-1,4-benzoquinol + 2 ADP + 3 H+ + NADH + 2 phosphate | cytoplasm | 1.14.13.- | - | -
2-Octaprenyl-6-methoxy-benzoquinol methylase | 2-Octaprenyl-6-methoxy-1,4-benzoquinol + S-Adenosyl-L-methionine => 2-Octaprenyl-3-methyl-6-methoxy- 1,4-benzoquinol + S-Adenosyl-L-homocysteine + H+ | cytoplasm | 2.1.1.201 | - | -
2-Octaprenyl-3-methyl-6-methoxy-1,4-benzoquinol hydroxylase (anaerobic) | 2-Octaprenyl-3-methyl-6-methoxy- 1,4-benzoquinol + 2 ATP + 3 H2O + NAD+ => 2-Octaprenyl-3-methyl-5-hydroxy-6-methoxy-1,4-benzoquinol + 2 ADP + 3 H+ + NADH + 2 phosphate | cytoplasm | 1.14.13.- | - | -
3-Dimethylubiquinonol 3-methyltransferase | 2-Octaprenyl-3-methyl-5-hydroxy-6-methoxy-1,4-benzoquinol + S-Adenosyl-L-methionine => S-Adenosyl-L-homocysteine + H+ + Ubiquinol-8 | cytoplasm | 2.1.1.64 | - | -

Genes: 992062.3.83.peg, 992062.3.633.peg, 992062.3.1555.peg, 992062.3.830.peg, 992062.3.744.peg, 992062.3.1340.peg, 992062.3.146.peg, 992062.3.635.peg

Subsystem: Ubiquinone and other terpenoid-quinone biosynthesis